lipid A-core biosynthesis (E. coli K-12) in an organism or community that the file does not name
Subsystem of UTI89 (PaulineGHG/aucomana), a genome-scale metabolic model of an organism or community that the file does not name. It holds 7 reactions and 7 genes.

1. Lipopolysaccharide heptosyltransferase-1
   α-D-Kdo-(2→4)-α-D-Kdo-(2→6)-lipid A (E. coli) + ADP-L-glycero-β-D-manno-heptose → ADP + H+ + heptosyl-Kdo2-lipid A  (cytosol)
   Genes: UTI89_C4166

2. heptosyltransferase II (LPS core synthesis)
   heptosyl-Kdo2-lipid A + ADP-L-glycero-β-D-manno-heptose → H+ + (heptosyl)2-Kdo2-lipid A + ADP  (cytosol)
   Genes: (UTI89_C4165) or (UTI89_C4166)

3. RXN0-5120
   UDP-α-D-glucose + (heptosyl)2-Kdo2-lipid A → H+ + glucosyl-(heptosyl)2-Kdo2-lipid A + UDP  (cytosol)
   Genes: UTI89_C4174

4. RXN0-5121
   glucosyl-(heptosyl)2-Kdo2-lipid A + ATP → H+ + glucosyl-(heptosyl)2-Kdo2-lipid A-phosphate + ADP  (cytosol)
   Genes: UTI89_C4173

5. RXN0-5122
   glucosyl-(heptosyl)2-Kdo2-lipid A-phosphate + ADP-L-glycero-β-D-manno-heptose → H+ + glucosyl-(heptosyl)3-Kdo2-lipid A-phosphate + ADP  (cytosol)
   Genes: UTI89_C4175

6. RXN0-5125
   UDP-α-D-glucose + galactosyl-(1→6)-glucosyl-(1→3)-(heptosyl)3-Kdo2-lipid A-bisphosphate → galactosyl-(glucosyl)2-(heptosyl)3-Kdo2-lipid A-bisphosphate + UDP + H+  (cytosol)
   Genes: UTI89_C4172

7. lipopolysaccharide 1,2-glucosyltransferase
   UDP-α-D-glucose + galactosyl-(glucosyl)2-(heptosyl)3-Kdo2-lipid A-bisphosphate → galactosyl-(glucosyl)3-(heptosyl)3-Kdo2-lipid A-bisphosphate + UDP + H+  (cytosol)
   Genes: UTI89_C4171